# Cardiolipin Biosynthesis CL(i-12:0/a-13:0/a-25:0/i-22:0) (SMP0049552, PW050460)

Organism: Homo sapiens
Category: Disease

## Description
Cardiolipin (CL) is an important component of the inner mitochondrial membrane where it constitutes about 20% of the total lipid composition. It is essential for the optimal function of numerous enzymes that are involved in mitochondrial energy metabolism. (Wikipedia) Cardiolipin biosynthesis occurs mainly in the mitochondria, but there also exists an alternative synthesis route for CDP-diacylglycerol that takes place in the endoplasmic reticulum. This second route may supplement this pathway. All membrane-localized enzymes are coloured dark green in the image. First, dihydroxyacetone phosphate (or glycerone phosphate) from glycolysis is used by the cytosolic enzyme glycerol-3-phosphate dehydrogenase [NAD(+)] to synthesize sn-glycerol 3-phosphate. Second, the mitochondrial outer membrane enzyme glycerol-3-phosphate acyltransferase esterifies an acyl-group to the sn-1 position of sn-glycerol 3-phosphate to form 1-acyl-sn-glycerol 3-phosphate (lysophosphatidic acid or LPA). Third, the enzyme 1-acyl-sn-glycerol-3-phosphate acyltransferase converts LPA into phosphatidic acid (PA or 1,2-diacyl-sn-glycerol 3-phosphate) by esterifying an acyl-group to the sn-2 position of the glycerol backbone. PA is then transferred to the inner mitochondrial membrane to continue cardiolipin synthesis. Fourth, magnesium-dependent phosphatidate cytidylyltransferase catalyzes the conversion of PA into CDP-diacylglycerol. Fifth, CDP-diacylglycerol--glycerol-3-phosphate 3-phosphatidyltransferase synthesizes phosphatidylglycerophosphate (PGP). Sixth, phosphatidylglycerophosphatase and protein-tyrosine phosphatase dephosphorylates PGP to form phosphatidylglycerol (PG). Last, cardiolipin synthase catalyzes the synthesis of cardiolipin by transferring a phosphatidyl group from a second CDP-diacylglycerol to PG. It requires a divalent metal cation cofactor. Newly synthesized cardiolipins undergo remodeling, a process carried out by the enzyme tafazzin. A mutated tafazzin gene disrupts this post-synthetic remodeling and causes Barth syndrome (BTHS), an X-linked human disease (PMID: 16973164). BTHS patients seem to lack acyl specificity and consequently, many potential cardiolipin species can exist (PMID: 16226238).

## Reactions and transport
1. NADH + Dihydroxyacetone phosphate + Hydrogen Ion => NAD + Glycerol 3-phosphate; catalyst: Glycerol-3-phosphate dehydrogenase [NAD(+)], cytoplasmic (GPD1)
2. Isododecanoyl-CoA + Glycerol 3-phosphate => Coenzyme A + LPA(i-12:0/0:0); catalyst: Glycerol-3-phosphate acyltransferase 1, mitochondrial (GPAM)
3. LPA(i-12:0/0:0) + Anteisotridecanoyl-CoA => Coenzyme A + PA(i-12:0/a-13:0); catalyst: 1-acyl-sn-glycerol-3-phosphate acyltransferase epsilon (AGPAT5)
4. Cytidine triphosphate + PA(i-12:0/a-13:0) => CDP-DG(i-12:0/a-13:0) + Pyrophosphate; catalyst: Phosphatidate cytidylyltransferase 2 (CDS2); EC 2.7.7.41
5. CDP-DG(i-12:0/a-13:0) + Glycerol 3-phosphate => Cytidine monophosphate + PGP(i-12:0/a-13:0); catalyst: CDP-diacylglycerol--glycerol-3-phosphate 3-phosphatidyltransferase, mitochondrial (PGS1); EC 2.7.8.5
6. Water + PGP(i-12:0/a-13:0) => PG(i-12:0/a-13:0) + Phosphate; catalyst: Phosphatidylglycerophosphatase and protein-tyrosine phosphatase 1 (PTPMT1)
7. PG(i-12:0/a-13:0) + CDP-DG(a-25:0/i-22:0) => Cytidine monophosphate + CL(i-12:0/a-13:0/a-25:0/i-22:0); catalyst: Cardiolipin synthase (CRLS1)

## Linked pathways
Glycolysis via Dihydroxyacetone phosphate

## Proteins
Phosphatidate cytidylyltransferase 2 (CDS2, O95674); Cardiolipin synthase (CRLS1, Q9UJA2); CDP-diacylglycerol--glycerol-3-phosphate 3-phosphatidyltransferase, mitochondrial (PGS1, Q32NB8); Glycerol-3-phosphate acyltransferase 1, mitochondrial (GPAM, Q9HCL2); Glycerol-3-phosphate dehydrogenase [NAD(+)], cytoplasmic (GPD1, P21695); Phosphatidylglycerophosphatase and protein-tyrosine phosphatase 1 (PTPMT1, Q8WUK0); 1-acyl-sn-glycerol-3-phosphate acyltransferase epsilon (AGPAT5, Q9NUQ2)

## Metabolites
Anteisotridecanoyl-CoA; CDP-DG(a-25:0/i-22:0); CDP-DG(i-12:0/a-13:0); CL(i-12:0/a-13:0/a-25:0/i-22:0); Coenzyme A; Cytidine monophosphate; Cytidine triphosphate; Dihydroxyacetone phosphate; Glycerol 3-phosphate; Hydrogen Ion; Isododecanoyl-CoA; LPA(i-12:0/0:0); NAD; NADH; PA(i-12:0/a-13:0); PG(i-12:0/a-13:0); PGP(i-12:0/a-13:0); Phosphate; Pyrophosphate; Water

## References
PMID 16678169, PMID 21173190, PMID 22409430, PMID 18238778, PMID 16460752, PMID 24549054, PMID 7772607, PMID 14702039, PMID 17974005